EMBL GEMs Slackia exigua ATCC 700122: Folate Metabolism
Organism: Slackia exigua ATCC 700122
9 reactions and 7 genes.
The model file names no subsystems; reactions are grouped by the subsystem or pathway that their identifiers have in BiGG, VMH, KEGG or MetaCyc, so a group may be only a fragment of its pathway.

- 7,8-Dihydrofolate + NADP+ <-> NADPH + Folate in the cytosol. Dihydrofolate reductase, no gene assigned.
- ATP + Formate + 5,6,7,8-Tetrahydrofolate -> 10-Formyltetrahydrofolate + ADP + Phosphate in the cytosol. Formate-tetrahydrofolate ligase (EC 6.3.4.3), encoded by DYE55_RS04075 [WP_006362188_1].
- H2O + 5,10-Methenyltetrahydrofolate <-> 10-Formyltetrahydrofolate + H+ in the cytosol. Methenyltetrahydrofolate cyclohydrolase (EC 3.5.4.9), encoded by DYE55_RS04065 [WP_006362186_1] or DYE55_RS04070 [WP_006362187_1].
- Glycolaldehyde + H2O + NAD+ -> Glycolate + 2 H+ + NADH in the cytosol. Glycolaldehyde dehydrogenase (EC 1.2.1.21), no gene assigned.
- ATP + 2 Amino 4 hydroxy 6 hydroxymethyl 7 8 dihydropteridine -> AMP + H+ + 2 Amino 4 hydroxy 6 hydroxymethyl 7 8 dihydropteridine diphosphate in the cytosol. 2-amino-4-hydroxy-6-hydroxymethyldihydropteridine diphosphokinase, encoded by folB [WP_006362503_1].
- 4-Aminobenzoate + 2 Amino 4 hydroxy 6 hydroxymethyl 7 8 dihydropteridine diphosphate -> Dihydropteroate + Diphosphate in the cytosol. Dihydropteroate synthase (EC 2.5.1.15), encoded by folP [WP_006362196_1].
- 5,10-Methylenetetrahydrofolate + NADP+ <-> 5,10-Methenyltetrahydrofolate + NADPH in the cytosol. Methylenetetrahydrofolate dehydrogenase (NADP) (EC 1.5.1.5), encoded by DYE55_RS04065 [WP_006362186_1].
- H2O + 5,10-Methenyltetrahydrofolate -> 5-Formyltetrahydrofolate + H+ in the cytosol. Tetrahydrofolate aminomethyltransferase (EC 2.1.2.10), encoded by glyA [WP_006362116_1].
- 5-Formyltetrahydrofolate + H+ -> H2O + 5,10-Methenyltetrahydrofolate in the cytosol. Aminomethyltransferase (EC 2.1.2.10), encoded by WP_006362474.1.

Genes: folP, WP_006362474.1, DYE55_RS04075, folB, DYE55_RS04065, DYE55_RS04070, glyA